One subsystem of output_pathwaytools_UTI89 (PaulineGHG/aucomana), a genome-scale metabolic model of an organism or community that the file does not name: 4 reactions and 10 genes.

- GMP + H2O => guanosine + phosphate in the cytosol. UDP-sugar hydrolase (5'-nucleotidase), encoded by (UTI89_C4527) or (UTI89_C0508) or (UTI89_C4530).
- guanosine + H2O => D-ribofuranose + guanine in the cytosol. guanosine hydrolase, encoded by (UTI89_C0032) or (UTI89_C2436).
- H+ + H2O + guanine => ammonium + xanthine in the cytosol. guanine deaminase, encoded by UTI89_C3268.
- xanthine + H2O + NAD+ <=> urate + NADH + H+ in the cytosol. xanthine dehydrogenase, molybdenum binding subunit, encoded by (UTI89_C3252) or (UTI89_C3253) or (UTI89_C3251) or (UTI89_C3260).

Genes: UTI89_C3268, UTI89_C4527, UTI89_C0508, UTI89_C4530, UTI89_C0032, UTI89_C2436, UTI89_C3252, UTI89_C3253, UTI89_C3251, UTI89_C3260

Subsystem: guanosine nucleotides degradation II